B. Blattela germanica iCG238 (domvie/RobustQ): Oxidative Phosphorylation
Organism: an organism or community that the file does not name
7 reactions and 16 genes.

reaction | equation | compartment | EC | gene rule | PMID
ATPS4r: ATP synthase (four protons for one ATP) | ADP C10H12N5O10P2 [cytosol] + 4 H+ [extracellular space] + Phosphate [cytosol] ⇌ ATP C10H12N5O13P3 [cytosol] + 3 H+ [cytosol] + H2O [cytosol] | several | 3.6.3.14 | (BLBBGE_566 and BLBBGE_565 and BLBBGE_567) and (BLBBGE_564 and BLBBGE_563 and BLBBGE_562 and BLBBGE_073 and BLBBGE_074) | -
TRDR: thioredoxin reductase (NADPH) | H+ + NADPH + Oxidized thioredoxin → NADP+ + Reduced thioredoxin | cytosol | 1.8.1.9 | BLBBGE_045 | -
CYTBO3: cytochrome oxidase bo3 (ubiquinol-8: 2.5 protons) | 2.5 H+ [cytosol] + 0.5 O2 [cytosol] + Menaquinol 8 [cytosol] → 2.5 H+ [extracellular space] + H2O [cytosol] + Menaquinone 8 [cytosol] | several | 1.9.3.1 | BLBBGE_414 and BLBBGE_416 | -
G3PD5: glycerol-3-phosphate dehydrogenase (ubiquinone-8) | Glycerol 3-phosphate + Menaquinone 8 ⇌ Dihydroxyacetone phosphate + Menaquinol 8 | cytosol | 1.1.5.3 | BLBBGE_458 | -
SUCD4: succinate dehydrogenase | FADH2 + Menaquinone 8 ⇌ FAD + Menaquinol 8 | cytosol | - | BLBBGE_151 and BLBBGE_152 and BLBBGE_153 | -
NADH10: NADH dehydrogenase (menaquinone-8 & 0 protons) | H+ + Menaquinone 8 + NADH → Menaquinol 8 + NAD+ | cytosol | 1.6.5.3 | BLBBGE_193 | -
NADH7: NADH dehydrogenase (menaquinone-8 & 2 protons) | 3 H+ [cytosol] + Menaquinone 8 [cytosol] + NADH [cytosol] → 2 H+ [extracellular space] + Menaquinol 8 [cytosol] + NAD+ [cytosol] | several | 1.6.5.3 | BLBBGE_193 | -

Genes: BLBBGE_566, BLBBGE_565, BLBBGE_567, BLBBGE_564, BLBBGE_563, BLBBGE_562, BLBBGE_073, BLBBGE_074, BLBBGE_414, BLBBGE_416, BLBBGE_458, BLBBGE_193, BLBBGE_151, BLBBGE_152, BLBBGE_153, BLBBGE_045